Pathway: Cationic antimicrobial peptide (CAMP) resistance - Methylomonas sp. EFPC3
KEGG pathway meec01503
Organism: Methylomonas sp. EFPC3 (Prokaryotes > Bacteria > other Gammaproteobacteria > Methylomonas)
Projected from a reference pathway through KEGG orthologs, so not all of it need apply to this organism.
Only part of this genome's gene assignments is listed here.
Class: Human Diseases > Drug resistance: antimicrobial

Cationic antimicrobial peptides (CAMPs) play an important role in host defense against microbial infection and are key components of the innate immune response. These are found among all classes of life ranging from prokaryotes to humans. In addition to the natural peptides, thousands of synthetic variants have been produced. CAMPs weaken the integrity of the bacterial inner and outer membranes and subsequently kill bacterial cells. On the other hand, bacteria have developed a number of mechanisms against CAMPs. These resistance mechanisms include decreased affinity to CAMPs by substitution of anionic cell surface constituents with cationic molecules; biosynthesis and crosslinking of cell envelope components; external trapping mechanisms that bind or neutralize the CAMPs by direct secretion of proteins, or the release of CAMPs binding molecules from the host cell surface; membrane efflux pumps; and production of peptidases.

[Interactions and regulation (reference wiring, genes placed by orthology)]
- lpxA activates KDO2-lipid A.

[Genes]
- lpxA (PL263_01285): UDP-N-acetylglucosamine acyltransferase [K00677; EC 2.3.1.129]
- lpxA (PL263_18975): UDP-N-acetylglucosamine acyltransferase [K00677; EC 2.3.1.129]
- PL263_02420: N-acetylmuramoyl-L-alanine amidase [K01448; EC 3.5.1.28]
- PL263_05965: efflux RND transporter periplasmic adaptor subunit [K03585]
- PL263_07530: efflux RND transporter periplasmic adaptor subunit [K03585]
- PL263_09155: efflux RND transporter periplasmic adaptor subunit [K03585]
- PL263_15245: efflux RND transporter periplasmic adaptor subunit [K03585]
